Pathway: Peptidoglycan biosynthesis - Mycolicibacterium neoaurum VKM Ac-1815D
KEGG pathway mne00550
Organism: Mycolicibacterium neoaurum VKM Ac-1815D (Prokaryotes > Bacteria > Actinomycetota > Mycolicibacterium)
The steps and any description are KEGG's general ones. This genome's genes are matched to them by orthology.
Class: Metabolism > Glycan biosynthesis and metabolism

Peptidoglycan is a macromolecule made of long aminosugar strands cross-linked by short peptides. It forms the cell wall in bacteria surrounding the cytoplasmic membrane. The glycan strands are typically comprised of repeating N-acetylglucosamine (GlcNAc) and N-acetylmuramic acid (MurNAc) disaccharides. Each MurNAc is linked to a peptide of three to five amino acid residues. Disaccharide subunits are first assembled on the cytoplasmic side of the bacterial membrane on a polyisoprenoid anchor (lipid I and II). Polymerization of disaccharide subunits by transglycosylases and cross-linking of glycan strands by transpeptidases occur on the other side of the membrane. Bacterial cell wall biosynthesis inhibitors form a major class of antibiotics.

Reactions
- UDP-N-acetyl-alpha-D-glucosamine => UDP-N-acetyl-3-(1-carboxyvinyl)-D-glucosamine. Phosphoenolpyruvate + UDP-N-acetyl-alpha-D-glucosamine <=> UDP-N-acetyl-3-(1-carboxyvinyl)-D-glucosamine + Orthophosphate (R00660, EC 2.5.1.7). Catalysed by UDP-N-acetylglucosamine 1-carboxyvinyltransferase: D174_20160.
- UDP-N-acetyl-3-(1-carboxyvinyl)-D-glucosamine => UDP-N-acetylmuramate. UDP-N-acetylmuramate + NAD+ <=> UDP-N-acetyl-3-(1-carboxyvinyl)-D-glucosamine + NADH + H+ (R03191, EC 1.3.1.98). Catalysed by UDP-N-acetylmuramate dehydrogenase: murB (D174_05370).
- UDP-N-acetylmuramate => UDP-N-acetylmuramoyl-L-alanine. ATP + UDP-N-acetylmuramate + L-Alanine <=> ADP + Orthophosphate + UDP-N-acetylmuramoyl-L-alanine (R03193, EC 6.3.2.8). Catalysed by UDP-N-acetylmuramate--alanine ligase: D174_17775.
- UDP-N-acetylmuramoyl-L-alanyl-gamma-D-glutamyl-L-lysine + D-Alanyl-D-alanine => UDPMurNAc(oyl-L-Ala-D-gamma-Glu-L-Lys-D-Ala-D-Ala). ATP + UDP-N-acetylmuramoyl-L-alanyl-gamma-D-glutamyl-L-lysine + D-Alanyl-D-alanine <=> ADP + Orthophosphate + UDPMurNAc(oyl-L-Ala-D-gamma-Glu-L-Lys-D-Ala-D-Ala) (R04573, EC 6.3.2.10). Catalysed by UDP-N-acetylmuramoyl-tripeptide--D-alanyl-D-alanine ligase: D174_17795.
- UDPMurNAc(oyl-L-Ala-D-gamma-Glu-L-Lys-D-Ala-D-Ala) + di-trans,poly-cis-Undecaprenyl phosphate => MurAc(oyl-L-Ala-D-gamma-Glu-L-Lys-D-Ala-D-Ala)-diphospho-undecaprenol. UDPMurNAc(oyl-L-Ala-D-gamma-Glu-L-Lys-D-Ala-D-Ala) + di-trans,poly-cis-Undecaprenyl phosphate <=> UMP + MurAc(oyl-L-Ala-D-gamma-Glu-L-Lys-D-Ala-D-Ala)-diphospho-undecaprenol (R05629, EC 2.7.8.13). Catalysed by phospho-N-acetylmuramoyl-pentapeptide-transferase: D174_17790.
- MurAc(oyl-L-Ala-D-gamma-Glu-L-Lys-D-Ala-D-Ala)-diphospho-undecaprenol => Undecaprenyl-diphospho-N-acetylmuramoyl-(N-acetylglucosamine)-L-alanyl-gamma-D-glutamyl-L-lysyl-D-alanyl-D-alanine. MurAc(oyl-L-Ala-D-gamma-Glu-L-Lys-D-Ala-D-Ala)-diphospho-undecaprenol + UDP-N-acetyl-alpha-D-glucosamine <=> Undecaprenyl-diphospho-N-acetylmuramoyl-(N-acetylglucosamine)-L-alanyl-gamma-D-glutamyl-L-lysyl-D-alanyl-D-alanine + UDP (R05662, EC 2.4.1.227). Catalysed by UDP-N-acetylglucosamine--N-acetylmuramyl-(pentapeptide) pyrophosphoryl-undecaprenol N-acetylglucosamine transferase: D174_17780.
- Undecaprenyl-diphospho-N-acetylmuramoyl-(N-acetylglucosamine)-L-alanyl-gamma-D-glutamyl-L-lysyl-D-alanyl-D-alanine => Undecaprenyl-diphospho-N-acetylmuramoyl-(N-acetylglucosamine)-L-alanyl-D-isoglutaminyl-L-lysyl-D-alanyl-D-alanine. ATP + Undecaprenyl-diphospho-N-acetylmuramoyl-(N-acetylglucosamine)-L-alanyl-gamma-D-glutamyl-L-lysyl-D-alanyl-D-alanine + Ammonia <=> ADP + Orthophosphate + Undecaprenyl-diphospho-N-acetylmuramoyl-(N-acetylglucosamine)-L-alanyl-D-isoglutaminyl-L-lysyl-D-alanyl-D-alanine (R05030, EC 6.3.5.13). Catalysed by lipid II isoglutaminyl synthase (glutamine-hydrolysing): D174_25695; lipid II isoglutaminyl synthase (glutamine-hydrolysing): D174_25690.
- UDP-N-acetylmuramoyl-L-alanyl-D-glutamate => UDP-N-acetylmuramoyl-L-alanyl-gamma-D-glutamyl-meso-2,6-diaminopimelate. ATP + UDP-N-acetylmuramoyl-L-alanyl-D-glutamate + meso-2,6-Diaminoheptanedioate <=> ADP + Orthophosphate + UDP-N-acetylmuramoyl-L-alanyl-gamma-D-glutamyl-meso-2,6-diaminopimelate (R02788, EC 6.3.2.13). Catalysed by UDP-N-acetylmuramoyl-L-alanyl-D-glutamate--2,6-diaminopimelate ligase: D174_17800.
- UDP-N-acetylmuramoyl-L-alanyl-gamma-D-glutamyl-meso-2,6-diaminopimelate + D-Alanyl-D-alanine => UDP-N-acetylmuramoyl-L-alanyl-D-glutamyl-6-carboxy-L-lysyl-D-alanyl-D-alanine. ATP + UDP-N-acetylmuramoyl-L-alanyl-gamma-D-glutamyl-meso-2,6-diaminopimelate + D-Alanyl-D-alanine <=> ADP + Orthophosphate + UDP-N-acetylmuramoyl-L-alanyl-D-glutamyl-6-carboxy-L-lysyl-D-alanyl-D-alanine (R04617, EC 6.3.2.10). Catalysed by UDP-N-acetylmuramoyl-tripeptide--D-alanyl-D-alanine ligase: D174_17795.
- UDP-N-acetylmuramoyl-L-alanyl-D-glutamyl-6-carboxy-L-lysyl-D-alanyl-D-alanine + di-trans,poly-cis-Undecaprenyl phosphate => Undecaprenyl-diphospho-N-acetylmuramoyl-L-alanyl-D-glutamyl-meso-2,6-diaminopimeloyl-D-alanyl-D-alanine. UDP-N-acetylmuramoyl-L-alanyl-D-glutamyl-6-carboxy-L-lysyl-D-alanyl-D-alanine + di-trans,poly-cis-Undecaprenyl phosphate <=> UMP + Undecaprenyl-diphospho-N-acetylmuramoyl-L-alanyl-D-glutamyl-meso-2,6-diaminopimeloyl-D-alanyl-D-alanine (R05630, EC 2.7.8.13). Catalysed by phospho-N-acetylmuramoyl-pentapeptide-transferase: D174_17790.
- Undecaprenyl-diphospho-N-acetylmuramoyl-L-alanyl-D-glutamyl-meso-2,6-diaminopimeloyl-D-alanyl-D-alanine => Undecaprenyl-diphospho-N-acetylmuramoyl-(N-acetylglucosamine)-L-alanyl-D-glutamyl-meso-2,6-diaminopimeloyl-D-alanyl-D-alanine. Undecaprenyl-diphospho-N-acetylmuramoyl-L-alanyl-D-glutamyl-meso-2,6-diaminopimeloyl-D-alanyl-D-alanine + UDP-N-acetyl-alpha-D-glucosamine <=> Undecaprenyl-diphospho-N-acetylmuramoyl-(N-acetylglucosamine)-L-alanyl-D-glutamyl-meso-2,6-diaminopimeloyl-D-alanyl-D-alanine + UDP (R05032, EC 2.4.1.227). Catalysed by UDP-N-acetylglucosamine--N-acetylmuramyl-(pentapeptide) pyrophosphoryl-undecaprenol N-acetylglucosamine transferase: D174_17780.
- UDP-N-acetylmuramoyl-L-alanine => UDP-N-acetyl-alpha-D-muramoyl-L-alanyl-L-glutamate. ATP + UDP-N-acetylmuramoyl-L-alanine + L-Glutamate <=> ADP + Orthophosphate + UDP-N-acetyl-alpha-D-muramoyl-L-alanyl-L-glutamate (R12272, EC 6.3.2.53). Catalysed by UDP-N-acetylmuramoyl-L-alanine---L-glutamate ligase: D174_13165.
- UDP-N-acetyl-alpha-D-muramoyl-L-alanyl-L-glutamate => UDP-N-acetylmuramoyl-L-alanyl-D-glutamate. ATP + UDP-N-acetyl-alpha-D-muramoyl-L-alanyl-L-glutamate + H2O <=> AMP + Diphosphate + UDP-N-acetylmuramoyl-L-alanyl-D-glutamate (R12271, EC 5.1.1.23). Catalysed by UDP-N-acetyl-alpha-D-muramoyl-L-alanyl-L-glutamate epimerase: D174_13160.
- UDP-N-acetyl-3-(1-carboxyvinyl)-D-glucosamine => UDP-N-acetylmuramate. UDP-N-acetylmuramate + NADP+ <=> UDP-N-acetyl-3-(1-carboxyvinyl)-D-glucosamine + NADPH + H+ (R03192, EC 1.3.1.98). Catalysed by UDP-N-acetylmuramate dehydrogenase: murB.
- D-Alanine <=> D-Alanyl-D-alanine. ATP + 2 D-Alanine <=> ADP + Orthophosphate + D-Alanyl-D-alanine (R01150, EC 6.3.2.4). Catalysed by D-alanine-D-alanine ligase: D174_10740.
- di-trans,poly-cis-Undecaprenyl diphosphate => di-trans,poly-cis-Undecaprenyl phosphate. di-trans,poly-cis-Undecaprenyl diphosphate + H2O <=> di-trans,poly-cis-Undecaprenyl phosphate + Orthophosphate (R05627, EC 3.6.1.27). Catalysed by undecaprenyl-diphosphatase: D174_14085.

Other genes on the map
- D174_02065: cell division protein FtsW [K03588; EC 2.4.99.28]
- D174_17785: cell division protein FtsW [K03588; EC 2.4.99.28]
- D174_17805: cell division protein FtsI [K03587; EC 3.4.16.4]
- D174_02070: penicillin-binding protein [K05364]
- D174_07895: D-alanyl-D-alanine carboxypeptidase [K07258; EC 3.4.16.4]
- D174_11030: D-alanyl-D-alanine carboxypeptidase [K07258; EC 3.4.16.4]
- D174_11035: D-alanyl-D-alanine carboxypeptidase [K07258; EC 3.4.16.4]
- D174_25070: D-alanyl-D-alanine carboxypeptidase [K07259; EC 3.4.16.4, 3.4.21.-]
- D174_08640: hypothetical protein [K07260; EC 3.4.17.14]
